Cardiolipin Biosynthesis CL(15:1(11Z)/15:1(11Z)/16:1(11Z)/20:1(13Z)) (SMP0010989, PW011847)

Organism: Saccharomyces cerevisiae
Category: Metabolite Pathway / Metabolic

Summary:
The biosynthesis of cardiolipin (CL) begins in the endoplasmic reticulum. Glycerone phosphate interacts with an NADPH resulting in the release of NADP and glycerol 3-phosphate. Glycerol 3-phosphate reacts with glycerol-3-phosphate O-acyltransferase resulting in the release of 1-acyl-sn-glycerol 3-phosphate (lysophosphatidic acid or LysoPA). The resulting compound reacts with an acyl-CoA via lysophosphatidate acyltransferase, resulting in the release of a phosphatidic acid (PA or 1,2-diacyl-sn-glycerol 3-phosphate). Phosphatidic acid is transported to the mitochondrial outer membrane. Once in, it gets transported into the mitochondrial inner membrane. The phosphatidic acid reacts with cytidine triphosphate through a phosphatidate cytidyltransferase resulting in the release of a CDP-diacylglycerol (CDP-DG). The resulting compound reacts with a glycerol 3-phosphate through a CDP-diacylglycerol-glycerol-3-phosphate 3-phosphatidyltransferase resulting in the release of cytidine monophosphate and phosphatidylglycerophosphate (PGP). PGP reacts with phosphatidylglycerophosphatase GEP4 resulting in the release of phosphatidylglycerol (PG). PG reacts with a CDP-DG through a cardiolipin synthase resulting in the release of CL and cytidine monophosphate. Cardiolipin remodelling begins with the removal of an acyl chain to form 1-monolysocardiolipin (1-MLCL) via the lipase Cld1p. This is followed by the enzyme Taz1p transferring an acyl chain from a phospholipid (e.g. phosphatidylcholine) to reform cardiolipin.

Proteins:
Glycerol-3-phosphate O-acyltransferase 2 (GPT2, P36148); Glycerol-3-phosphate O-acyltransferase 1 (SCT1, P32784); acyl-CoA:lyso-phospholipid acyltransferase (ALE1, Q08548); Probable 1-acyl-sn-glycerol-3-phosphate acyltransferase (SLC1, P33333); Lipase 4 (TGL4, P36165); Lysophosphatidic acid:oleoyl-CoA acyltransferase 1 (LOA1, Q06508); Lipase 5 (TGL5, Q12043); CDP-diacylglycerol--glycerol-3-phosphate 3-phosphatidyltransferase (PGS1, P25578); Phosphatidate cytidylyltransferase, mitochondrial (TAM41, P53230); Phosphatidylglycerophosphatase GEP4, mitochondrial (GEP4, P38812); Protein UPS1, mitochondrial (UPS1, Q05776); Mitochondrial distribution and morphology protein 34 (MDM34, P53083); Phosphatidate cytidylyltransferase (CDS1, P38221); Mitochondrial distribution and morphology protein 35 (MDM35, O60200); Maintenance of mitochondrial morphology protein 1 (MMM1, P41800); Mitochondrial distribution and morphology protein 10 (MDM10, P18409); Mitochondrial distribution and morphology protein 12 (MDM12, Q92328); Cardiolipin synthase (CMP-forming) (CRD1, Q07560); lipase Cldp1 (CENPK1137D_3078, N1P9W4); transacylase Taz1p (CENPK1137D_1833, N1NWI7)

Metabolites:
(2E)-Hexadecenoyl-CoA; 1-MLCL(0:0/16:0/16:0/16:0); 1-palmitoylglycerol 3-phosphate; 2-MLCL(16:0/16:0/16:0/0:0); CDP-DG(15:1(11Z)/15:1(11Z)); CDP-DG(16:1(11Z)/20:1(13Z)); CL(15:1(11Z)/15:1(11Z)/16:1(11Z)/20:1(13Z)); Coenzyme A; Cytidine monophosphate; Cytidine triphosphate; Glycerol 3-phosphate; Glycerone phosphate; Hydrogen Ion; NADP; NADPH; PA(15:1(11Z)/15:1(11Z)); PG(15:1(11Z)/15:1(11Z)); PGP(15:1(11Z)/15:1(11Z)); Palmityl-CoA; Phosphate; Pyrophosphate; Water

Reactions:
1. Hydrogen Ion + Glycerone phosphate + NADPH => NADP + Glycerol 3-phosphate
2. (2E)-Hexadecenoyl-CoA + Glycerol 3-phosphate => Coenzyme A + 1-palmitoylglycerol 3-phosphate; enzyme: Glycerol-3-phosphate O-acyltransferase (GPT2, SCT1)
3. Palmityl-CoA + 1-palmitoylglycerol 3-phosphate => Coenzyme A + PA(15:1(11Z)/15:1(11Z)); enzyme: oleoyl-CoA: lysophosphatidate acyltransferase (LOA1, ALE1, TGL4, SLC1, TGL5)
4. Transport: PA(15:1(11Z)/15:1(11Z)) [Mitochondrial Outer Membrane] => PA(15:1(11Z)/15:1(11Z)) [Inner Membrane]; transporter: Ups1/Mdm35p heterodimer (UPS1, MDM35)
5. Transport: PA(15:1(11Z)/15:1(11Z)) [Endoplasmic Reticulum] => PA(15:1(11Z)/15:1(11Z)) [Mitochondrial Outer Membrane]; transporter: ERMES COMPLEX (MMM1, MDM12, MDM10, MDM34)
6. Cytidine triphosphate + PA(15:1(11Z)/15:1(11Z)) + Hydrogen Ion => CDP-DG(15:1(11Z)/15:1(11Z)) + Pyrophosphate; enzyme: Phosphatidate cytidylyltransferase (CDS1, TAM41); EC 2.7.7.41
7. CDP-DG(15:1(11Z)/15:1(11Z)) + Glycerol 3-phosphate => Cytidine monophosphate + Hydrogen Ion + PGP(15:1(11Z)/15:1(11Z)); enzyme: CDP-diacylglycerol--glycerol-3-phosphate 3-phosphatidyltransferase (PGS1); EC 2.7.8.5
8. Water + PGP(15:1(11Z)/15:1(11Z)) => PG(15:1(11Z)/15:1(11Z)) + Phosphate; enzyme: Phosphatidylglycerophosphatase GEP4, mitochondrial (GEP4); EC 3.1.3.27
9. PG(15:1(11Z)/15:1(11Z)) + CDP-DG(16:1(11Z)/20:1(13Z)) => Cytidine monophosphate + Hydrogen Ion + CL(15:1(11Z)/15:1(11Z)/16:1(11Z)/20:1(13Z)); enzyme: Cardiolipin synthase (CMP-forming) (CRD1); EC 2.7.8.41
10. CL(15:1(11Z)/15:1(11Z)/16:1(11Z)/20:1(13Z)) => CL(15:1(11Z)/15:1(11Z)/16:1(11Z)/20:1(13Z)) (the change is not specified)
11. CL(15:1(11Z)/15:1(11Z)/16:1(11Z)/20:1(13Z)) => 1-MLCL(0:0/16:0/16:0/16:0); enzyme: lipase Cldp1 (CENPK1137D_3078)
12. 1-MLCL(0:0/16:0/16:0/16:0) => 2-MLCL(16:0/16:0/16:0/0:0)
13. 2-MLCL(16:0/16:0/16:0/0:0) => 2-MLCL(16:0/16:0/16:0/0:0) (the change is not specified)
14. 2-MLCL(16:0/16:0/16:0/0:0) => CL(15:1(11Z)/15:1(11Z)/16:1(11Z)/20:1(13Z)); enzyme: transacylase Taz1p (CENPK1137D_1833)

References:
PMID 8196651, PMID 7961476, PMID 15210723, PMID 7476212, PMID 8789261, PMID 9169874, PMID 11544256, PMID 8196765, PMID 24374639, PMID 7608137, PMID 1332308, PMID 8972579, PMID 82031